One subsystem of Prokaryote_Universal (emmamglass/reconstructor), a genome-scale metabolic model of an organism or community that the file does not name: 5 reactions.
The model file names no subsystems; reactions are grouped by the subsystem or pathway that their identifiers have in BiGG, VMH, KEGG or MetaCyc, so a group may be only a fragment of its pathway.

reaction | equation | compartment | EC | gene rule | PMID
RXN-3584 | H+ + Daidzein + UDP-GLUCOSE <-> UDP + Daidzin | cytosol | 2.4.1.170 | - | -
RXN-3585 | H2O + ATP + Malonyl-CoA + Daidzin -> CoA + PPi + AMP + 2 H+ + Malonyldaidzin | cytosol | 2.3.1.115 | - | -
RXN-3588 | H2O + Malonyldaidzin <-> H+ + Malonate + Daidzin | cytosol | - | - | -
RXN-3591 | H2O + Daidzin -> H+ + beta-D-Glucose + Daidzein | cytosol | - | - | -
rxn41390_c | H2O + Daidzin -> D-Glucose + H+ + Daidzein | cytosol | - | - | -

Subsystem: daidzein conjugates interconversion